Pathway: Fluorobenzoate degradation - Acidovorax sp. RAC01
KEGG pathway acra00364
Organism: Acidovorax sp. RAC01 (Prokaryotes > Bacteria > Betaproteobacteria > Acidovorax)
Derived from the reference map by orthology, which does not show that the pathway is active here.
Class: Metabolism > Xenobiotics biodegradation and metabolism

[Reactions]
2-Fluorobenzoate => 2-Fluorocyclohexadiene-cis,cis-1,2-diol-1-carboxylate. 2-Fluorobenzoate + NADH + H+ + Oxygen <=> 2-Fluorocyclohexadiene-cis,cis-1,2-diol-1-carboxylate + NAD+ (R08100, EC 1.14.12.10). Catalysed by benzoate/toluate 1,2-dioxygenase subunit alpha: BSY15_1219; benzoate/toluate 1,2-dioxygenase subunit beta: benB (BSY15_1218); benzoate/toluate 1,2-dioxygenase reductase component: BSY15_1217.
2-Fluorobenzoate => 6-Fluorocyclohexadiene-cis,cis-1,2-diol-1-carboxylate. 2-Fluorobenzoate + NADH + H+ + Oxygen <=> 6-Fluorocyclohexadiene-cis,cis-1,2-diol-1-carboxylate + NAD+ (R08101, EC 1.14.12.10). Catalysed by benzoate/toluate 1,2-dioxygenase subunit alpha: BSY15_1219; benzoate/toluate 1,2-dioxygenase subunit beta: benB; benzoate/toluate 1,2-dioxygenase reductase component: BSY15_1217.
3-Fluorocatechol => 2-Fluoro-cis,cis-muconate. 3-Fluorocatechol + Oxygen <=> 2-Fluoro-cis,cis-muconate (R08114, EC 1.13.11.1). Catalysed by catechol 1,2-dioxygenase: catA (BSY15_1220).
5-Fluoromuconolactone => 2-Maleylacetate. 5-Fluoromuconolactone + H2O <=> 2-Maleylacetate + Hydrofluoric acid (R08120, EC 3.1.1.45). Catalysed by carboxymethylenebutenolidase: BSY15_1743, BSY15_2556.
4-Fluorocatechol => 3-Fluoro-cis,cis-muconate. 4-Fluorocatechol + Oxygen <=> 3-Fluoro-cis,cis-muconate (R08115, EC 1.13.11.1). Catalysed by catechol 1,2-dioxygenase: catA.
3-Fluoro-cis,cis-muconate <=> 4-Fluoromuconolactone (R08116, EC 5.5.1.1). Catalysed by muconate cycloisomerase: BSY15_1221.
4-Fluoromuconolactone => 2-Maleylacetate. 4-Fluoromuconolactone + H2O <=> 2-Maleylacetate + Hydrofluoric acid (R08121, EC 3.1.1.45). Catalysed by carboxymethylenebutenolidase: BSY15_1743, BSY15_2556.
3-Fluorobenzoate => 3-Fluorocyclohexadiene-cis,cis-1,2-diol-1-carboxylate. 3-Fluorobenzoate + NADH + Oxygen + H+ <=> 3-Fluorocyclohexadiene-cis,cis-1,2-diol-1-carboxylate + NAD+ (R08108, EC 1.14.12.10). Catalysed by benzoate/toluate 1,2-dioxygenase subunit alpha: BSY15_1219; benzoate/toluate 1,2-dioxygenase subunit beta: benB; benzoate/toluate 1,2-dioxygenase reductase component: BSY15_1217.
3-Fluorocyclohexadiene-cis,cis-1,2-diol-1-carboxylate => 3-Fluorocatechol. 3-Fluorocyclohexadiene-cis,cis-1,2-diol-1-carboxylate + NAD+ <=> 3-Fluorocatechol + NADH + CO2 + H+ (R08111, EC 1.3.1.25). Catalysed by dihydroxycyclohexadiene carboxylate dehydrogenase: BSY15_1216.
3-Fluorobenzoate => 5-Fluorocyclohexadiene-cis,cis-1,2-diol-1-carboxylate. 3-Fluorobenzoate + NADH + H+ + Oxygen <=> 5-Fluorocyclohexadiene-cis,cis-1,2-diol-1-carboxylate + NAD+ (R08109, EC 1.14.12.10). Catalysed by benzoate/toluate 1,2-dioxygenase subunit alpha: BSY15_1219; benzoate/toluate 1,2-dioxygenase subunit beta: benB; benzoate/toluate 1,2-dioxygenase reductase component: BSY15_1217.
5-Fluorocyclohexadiene-cis,cis-1,2-diol-1-carboxylate => 4-Fluorocatechol. 5-Fluorocyclohexadiene-cis,cis-1,2-diol-1-carboxylate + NAD+ <=> 4-Fluorocatechol + NADH + CO2 + H+ (R08112, EC 1.3.1.25). Catalysed by dihydroxycyclohexadiene carboxylate dehydrogenase: BSY15_1216.
4-Fluorobenzoate => 4-Fluorocyclohexadiene-cis,cis-1,2-diol-1-carboxylate. 4-Fluorobenzoate + NADH + H+ + Oxygen <=> 4-Fluorocyclohexadiene-cis,cis-1,2-diol-1-carboxylate + NAD+ (R08110, EC 1.14.12.10). Catalysed by benzoate/toluate 1,2-dioxygenase subunit alpha: BSY15_1219; benzoate/toluate 1,2-dioxygenase subunit beta: benB; benzoate/toluate 1,2-dioxygenase reductase component: BSY15_1217.
4-Fluorocyclohexadiene-cis,cis-1,2-diol-1-carboxylate => 4-Fluorocatechol. 4-Fluorocyclohexadiene-cis,cis-1,2-diol-1-carboxylate + NAD+ <=> 4-Fluorocatechol + NADH + CO2 + H+ (R08113, EC 1.3.1.25). Catalysed by dihydroxycyclohexadiene carboxylate dehydrogenase: BSY15_1216.
